Path2Models BMID000000141025: Nicotinate and nicotinamide metabolism
Organism: Buchnera aphidicola subsp. Cinara cedri (strain Cc)
5 reactions and 3 genes.
The model assigns no subsystems; reactions are grouped by the KEGG pathway of their KEGG reaction, so a group may be only a fragment of its pathway. Arrows are two-way because the pipeline did not curate directions.

reaction | equation | compartment | EC | gene rule | PMID
MNXR55749_i: Nicotinate D-ribonucleotide:diphosphate phosphoribosyltransferase | H(+) + nicotinate + 5-phosphoribosyl diphosphate <=> diphosphate(3-) + nicotinate beta-D-ribonucleotide | intracellular | 2.4.2.11 | MetaCyc_BU361_MONOMER | -
MNXR3836_i: ATP:nicotinamide-nucleotide adenylyltransferase | H(+) + nicotinate beta-D-ribonucleotide + ATP <=> diphosphate(3-) + deamido-NAD(2-) | intracellular | 2.7.7.1, 2.7.7.18 | MetaCyc_BU446_MONOMER | -
MNXR3769_i: deamido-NAD+:ammonia ligase (AMP-forming) | H(+) + diphosphate(3-) + AMP + NAD(+) <=> NH4(+) + ATP + deamido-NAD(2-) | intracellular | 6.3.1.5, 6.3.5.1 | - | -
MNXR33034_i: Deamido-NAD+:L-glutamine amido-ligase (AMP-forming) | H2O + ATP + deamido-NAD(2-) + L-glutamine zwitterion <=> H(+) + diphosphate(3-) + AMP + NAD(+) + L-glutamate | intracellular | 6.3.1.5, 6.3.5.1 | MetaCyc_BU174_MONOMER | -
MNXR3759_i: ATP:NAD+ 2'-phosphotransferase | H(+) + NADP(+) + ADP <=> ATP + NAD(+) | intracellular | 2.7.1.23 | - | -

Genes: MetaCyc_BU361_MONOMER, MetaCyc_BU446_MONOMER, MetaCyc_BU174_MONOMER